Amino sugar and nucleotide sugar metabolism in Phytoplasma australiense
Subsystem of Path2Models BMID000000140963, a genome-scale metabolic model of Phytoplasma australiense. It holds 4 reactions and 2 genes.
The model assigns no subsystems; reactions are grouped by the KEGG pathway of their KEGG reaction, so a group may be only a fragment of its pathway. Arrows are two-way because the pipeline did not curate directions.

1. alpha-D-Glucose 6-phosphate ketol-isomerase (MNXR35757_i), EC 5.3.1.9
   beta-D-fructofuranose 6-phosphate(2-) <=> alpha-D-glucose 6-phosphate(2-)  (intracellular)
   Genes: PAa_0166 or MetaCyc_GJ8P_175_MONOMER

2. GTP:alpha-D-mannose-1-phosphate guanylyltransferase (MNXR3412_i), EC 2.7.7.13
   H(+) + GTP + alpha-D-mannose 1-phosphate(2-) <=> diphosphate(3-) + GDP-alpha-D-mannose  (intracellular)

3. D-mannose 6-phosphate 1,6-phosphomutase (MNXR4351_i), EC 5.4.2.8
   alpha-D-mannose 1-phosphate(2-) <=> D-mannopyranose 6-phosphate(2-)  (intracellular)

4. D-mannose-6-phosphate aldose-ketose-isomerase (MNXR35641_i), EC 5.3.1.8
   beta-D-fructofuranose 6-phosphate(2-) <=> D-mannopyranose 6-phosphate(2-)  (intracellular)

Genes: PAa_0166, MetaCyc_GJ8P_175_MONOMER